Organism: Saccharomyces cerevisiae
Category: Metabolite Pathway / Metabolic

Description
The biosynthesis of cardiolipin (CL) begins in the endoplasmic reticulum. Glycerone phosphate interacts with an NADPH resulting in the release of NADP and glycerol 3-phosphate. Glycerol 3-phosphate reacts with glycerol-3-phosphate O-acyltransferase resulting in the release of 1-acyl-sn-glycerol 3-phosphate (lysophosphatidic acid or LysoPA). The resulting compound reacts with an acyl-CoA via lysophosphatidate acyltransferase, resulting in the release of a phosphatidic acid (PA or 1,2-diacyl-sn-glycerol 3-phosphate). Phosphatidic acid is transported to the mitochondrial outer membrane. Once in, it gets transported into the mitochondrial inner membrane. The phosphatidic acid reacts with cytidine triphosphate through a phosphatidate cytidyltransferase resulting in the release of a CDP-diacylglycerol (CDP-DG). The resulting compound reacts with a glycerol 3-phosphate through a CDP-diacylglycerol-glycerol-3-phosphate 3-phosphatidyltransferase resulting in the release of cytidine monophosphate and phosphatidylglycerophosphate (PGP). PGP reacts with phosphatidylglycerophosphatase GEP4 resulting in the release of phosphatidylglycerol (PG). PG reacts with a CDP-DG through a cardiolipin synthase resulting in the release of CL and cytidine monophosphate. Cardiolipin remodelling begins with the removal of an acyl chain to form 1-monolysocardiolipin (1-MLCL) via the lipase Cld1p. This is followed by the enzyme Taz1p transferring an acyl chain from a phospholipid (e.g. phosphatidylcholine) to reform cardiolipin.

Proteins
Glycerol-3-phosphate O-acyltransferase 2 (GPT2, P36148); Glycerol-3-phosphate O-acyltransferase 1 (SCT1, P32784); acyl-CoA:lyso-phospholipid acyltransferase (ALE1, Q08548); Probable 1-acyl-sn-glycerol-3-phosphate acyltransferase (SLC1, P33333); Lipase 4 (TGL4, P36165); Lysophosphatidic acid:oleoyl-CoA acyltransferase 1 (LOA1, Q06508); Lipase 5 (TGL5, Q12043); CDP-diacylglycerol--glycerol-3-phosphate 3-phosphatidyltransferase (PGS1, P25578); Phosphatidate cytidylyltransferase, mitochondrial (TAM41, P53230); Phosphatidylglycerophosphatase GEP4, mitochondrial (GEP4, P38812); Protein UPS1, mitochondrial (UPS1, Q05776); Mitochondrial distribution and morphology protein 34 (MDM34, P53083); Phosphatidate cytidylyltransferase (CDS1, P38221); Mitochondrial distribution and morphology protein 35 (MDM35, O60200); Maintenance of mitochondrial morphology protein 1 (MMM1, P41800); Mitochondrial distribution and morphology protein 10 (MDM10, P18409); Mitochondrial distribution and morphology protein 12 (MDM12, Q92328); Cardiolipin synthase (CMP-forming) (CRD1, Q07560); lipase Cldp1 (CENPK1137D_3078, N1P9W4); transacylase Taz1p (CENPK1137D_1833, N1NWI7)

Metabolites
(2E)-Hexadecenoyl-CoA; 1-MLCL(0:0/16:0/16:0/16:0); 1-palmitoylglycerol 3-phosphate; 2-MLCL(16:0/16:0/16:0/0:0); CDP-DG(12:0/14:1(11Z)); CDP-DG(16:0/16:0); CL(12:0/14:1(11Z)/14:1(11Z)/22:1(11Z)); Coenzyme A; Cytidine monophosphate; Cytidine triphosphate; Glycerol 3-phosphate; Glycerone phosphate; Hydrogen Ion; NADP; NADPH; PA(12:0/14:1(11Z)); PG(16:0/16:0); PGP(16:0/16:0); Palmityl-CoA; Phosphate; Pyrophosphate; Water

Reactions and transport
1. Hydrogen Ion + Glycerone phosphate + NADPH => NADP + Glycerol 3-phosphate
2. (2E)-Hexadecenoyl-CoA + Glycerol 3-phosphate => Coenzyme A + 1-palmitoylglycerol 3-phosphate; enzyme: Glycerol-3-phosphate O-acyltransferase (GPT2, SCT1)
3. Palmityl-CoA + 1-palmitoylglycerol 3-phosphate => Coenzyme A + PA(12:0/14:1(11Z)); enzyme: oleoyl-CoA: lysophosphatidate acyltransferase (LOA1, ALE1, TGL4, SLC1, TGL5)
4. Transport: PA(12:0/14:1(11Z)) [Endoplasmic Reticulum] => PA(12:0/14:1(11Z)) [Mitochondrial Outer Membrane]; transporter: ERMES COMPLEX (MMM1, MDM12, MDM10, MDM34)
5. Transport: PA(12:0/14:1(11Z)) [Mitochondrial Outer Membrane] => PA(12:0/14:1(11Z)) [Inner Membrane]; transporter: Ups1/Mdm35p heterodimer (UPS1, MDM35)
6. PA(12:0/14:1(11Z)) + Cytidine triphosphate + Hydrogen Ion => CDP-DG(12:0/14:1(11Z)) + Pyrophosphate; enzyme: Phosphatidate cytidylyltransferase (CDS1, TAM41); EC 2.7.7.41
7. CDP-DG(12:0/14:1(11Z)) + Glycerol 3-phosphate => Cytidine monophosphate + PGP(16:0/16:0) + Hydrogen Ion; enzyme: CDP-diacylglycerol--glycerol-3-phosphate 3-phosphatidyltransferase (PGS1); EC 2.7.8.5
8. Water + PGP(16:0/16:0) => PG(16:0/16:0) + Phosphate; enzyme: Phosphatidylglycerophosphatase GEP4, mitochondrial (GEP4); EC 3.1.3.27
9. PG(16:0/16:0) + CDP-DG(16:0/16:0) => Cytidine monophosphate + Hydrogen Ion + CL(12:0/14:1(11Z)/14:1(11Z)/22:1(11Z)); enzyme: Cardiolipin synthase (CMP-forming) (CRD1); EC 2.7.8.41
10. CL(12:0/14:1(11Z)/14:1(11Z)/22:1(11Z)) => CL(12:0/14:1(11Z)/14:1(11Z)/22:1(11Z)) (the change is not specified)
11. CL(12:0/14:1(11Z)/14:1(11Z)/22:1(11Z)) => 1-MLCL(0:0/16:0/16:0/16:0); enzyme: lipase Cldp1 (CENPK1137D_3078)
12. 1-MLCL(0:0/16:0/16:0/16:0) => 2-MLCL(16:0/16:0/16:0/0:0)
13. 2-MLCL(16:0/16:0/16:0/0:0) => 2-MLCL(16:0/16:0/16:0/0:0) (the change is not specified)
14. 2-MLCL(16:0/16:0/16:0/0:0) => CL(12:0/14:1(11Z)/14:1(11Z)/22:1(11Z)); enzyme: transacylase Taz1p (CENPK1137D_1833)

References
PMID 8196651, PMID 7961476, PMID 15210723, PMID 7476212, PMID 8789261, PMID 9169874, PMID 11544256, PMID 8196765, PMID 24374639, PMID 7608137, PMID 1332308, PMID 8972579, PMID 8203164

Pathway: Cardiolipin Biosynthesis CL(12:0/14:1(11Z)/14:1(11Z)/22:1(11Z)) (SMP0005564, PW006362)